genericHuman (SysBioChalmers/LiverCellMetabolismSimulation): Transport, extracellular (part 1 of 7)
Organism: Homo sapiens
1594 reactions and 327 genes.

1. HMR_0029
   activation-ppara [cytosol] -> activation-ppara [compartment s]
   Genes: ABCB4 or APOA5 or APOA1 or CCN2 or CD36 or AGT or APOA2 or ABCA1 or ANGPTL4

2. HMR_1857
   2 ATP [compartment p] + 2 H2O [compartment p] + taurocholate [compartment p] -> 2 ADP [compartment p] + 2 Pi [compartment p] + taurocholate [compartment s]

3. HMR_1855
   Na+ [compartment s] + taurocholate [compartment s] -> Na+ [cytosol] + taurocholate [cytosol]

4. HMR_1856
   2 ATP [cytosol] + 2 H2O [cytosol] + taurocholate [cytosol] -> 2 ADP [cytosol] + 2 Pi [cytosol] + taurocholate [compartment s]

5. HMR_1878
   HCO3- [cytosol] + taurocholate [compartment s] -> HCO3- [compartment s] + taurocholate [cytosol]
   Genes: SLCO1A2 or SLCO4A1 or SLCO1B3 or SLCO1B1

6. HMR_1898
   glutathionyl-leukotriene C4 [cytosol] + HCO3- [cytosol] + noradrenaline [compartment s] <-> glutathionyl-leukotriene C4 [compartment s] + HCO3- [compartment s] + noradrenaline [cytosol]
   Genes: SLC7A9 or SLCO1A2 or SLCO1B3

7. HMR_1901
   glutathionyl-leukotriene C4 [cytosol] + HCO3- [cytosol] + serotonin [compartment s] <-> glutathionyl-leukotriene C4 [compartment s] + HCO3- [compartment s] + serotonin [cytosol]
   Genes: SLC7A9 or SLCO1A2 or SLCO1B3

8. HMR_1904
   acetylcholine [compartment s] + glutathionyl-leukotriene C4 [cytosol] + HCO3- [cytosol] <-> acetylcholine [cytosol] + glutathionyl-leukotriene C4 [compartment s] + HCO3- [compartment s]
   Genes: SLC7A9 or SLCO1A2 or SLCO1B3

9. HMR_1905
   acetylcholine [compartment s] + HCO3- [cytosol] + S-glutathionyl-2-4-dinitrobenzene [cytosol] <-> acetylcholine [cytosol] + HCO3- [compartment s] + S-glutathionyl-2-4-dinitrobenzene [compartment s]
   Genes: SLC7A9 or SLCO1A2 or SLCO1B3

10. HMR_1906
   acetylcholine [compartment s] + HCO3- [cytosol] + S-glutathionyl-ethacrynic acid [cytosol] <-> acetylcholine [cytosol] + HCO3- [compartment s] + S-glutathionyl-ethacrynic acid [compartment s]
   Genes: SLC7A9 or SLCO1A2 or SLCO1B3

11. HMR_6216
   acetylcholine [compartment s] + GSH [cytosol] + HCO3- [cytosol] <-> acetylcholine [cytosol] + GSH [compartment s] + HCO3- [compartment s]
   Genes: SLCO1A2

12. HMR_6245
   acetylcholine [cytosol] <-> acetylcholine [compartment s]
   Genes: SLC22A2 or SLC22A3 or SLC22A1

13. HMR_7681
   3 acetylcholine [cytosol] + 2 ATP [cytosol] + 2 H2O [cytosol] -> 3 acetylcholine [compartment s] + 2 ADP [cytosol] + 2 Pi [cytosol]
   Genes: SLC18A3

14. HMR_4436
   GSH [cytosol] + HCO3- [cytosol] + histamine [compartment s] <-> GSH [compartment s] + HCO3- [compartment s] + histamine [cytosol]

15. HMR_6060
   GSH [cytosol] + HCO3- [cytosol] + lithocholate [compartment s] <-> GSH [compartment s] + HCO3- [compartment s] + lithocholate [cytosol]
   Genes: SLCO1A2

16. HMR_6061
   GSH [cytosol] + HCO3- [cytosol] + taurolithocholate [compartment s] <-> GSH [compartment s] + HCO3- [compartment s] + taurolithocholate [cytosol]
   Genes: SLCO1A2

17. HMR_6062
   glycolithocholate [compartment s] + GSH [cytosol] + HCO3- [cytosol] <-> glycolithocholate [cytosol] + GSH [compartment s] + HCO3- [compartment s]
   Genes: SLCO1A2

18. HMR_6074
   glutathionyl-leukotriene C4 [cytosol] + glycolithocholate [compartment s] + HCO3- [cytosol] <-> glutathionyl-leukotriene C4 [compartment s] + glycolithocholate [cytosol] + HCO3- [compartment s]
   Genes: SLCO1A2

19. HMR_1907
   dopamine [compartment s] + glutathionyl-leukotriene C4 [cytosol] + HCO3- [cytosol] <-> dopamine [cytosol] + glutathionyl-leukotriene C4 [compartment s] + HCO3- [compartment s]
   Genes: SLC7A9 or SLCO1A2 or SLCO1B3

20. HMR_1908
   dopamine [compartment s] + HCO3- [cytosol] + S-glutathionyl-2-4-dinitrobenzene [cytosol] <-> dopamine [cytosol] + HCO3- [compartment s] + S-glutathionyl-2-4-dinitrobenzene [compartment s]
   Genes: SLC7A9 or SLCO1A2 or SLCO1B3

21. HMR_1909
   dopamine [compartment s] + HCO3- [cytosol] + S-glutathionyl-ethacrynic acid [cytosol] <-> dopamine [cytosol] + HCO3- [compartment s] + S-glutathionyl-ethacrynic acid [compartment s]
   Genes: SLC7A9 or SLCO1A2 or SLCO1B3

22. HMR_6217
   dopamine [compartment s] + GSH [cytosol] + HCO3- [cytosol] <-> dopamine [cytosol] + GSH [compartment s] + HCO3- [compartment s]
   Genes: SLCO1A2

23. HMR_6732
   dopamine [cytosol] <-> dopamine [compartment s]
   Genes: SLC22A2 or SLC22A3 or SLC29A4 or SLC22A1

24. HMR_6733
   dopamine [compartment s] + 2 Na+ [compartment s] -> dopamine [cytosol] + 2 Na+ [cytosol]
   Genes: SLC6A2 or SLC6A3

25. HMR_7636
   2 ATP [cytosol] + 3 dopamine [cytosol] + 2 H2O [cytosol] -> 2 ADP [cytosol] + 3 dopamine [compartment s] + 2 Pi [cytosol]
   Genes: SLC18A1 or SLC18A2

26. HMR 9614 (HMR_9614)
   dopamine [compartment s] + Na+ [compartment s] -> dopamine [cytosol] + Na+ [cytosol]
   Genes: SLC6A3

27. HMR_6063
   GSH [cytosol] + HCO3- [cytosol] + ursodeoxycholate [compartment s] <-> GSH [compartment s] + HCO3- [compartment s] + ursodeoxycholate [cytosol]
   Genes: SLCO1A2

28. HMR_6064
   GSH [cytosol] + HCO3- [cytosol] + tauroursodeoxycholate [compartment s] <-> GSH [compartment s] + HCO3- [compartment s] + tauroursodeoxycholate [cytosol]
   Genes: SLCO1A2

29. HMR_6065
   glycoursodeoxycholate [compartment s] + GSH [cytosol] + HCO3- [cytosol] <-> glycoursodeoxycholate [cytosol] + GSH [compartment s] + HCO3- [compartment s]
   Genes: SLCO1A2

30. HMR_6083
   glutathionyl-leukotriene C4 [cytosol] + glycoursodeoxycholate [compartment s] + HCO3- [cytosol] <-> glutathionyl-leukotriene C4 [compartment s] + glycoursodeoxycholate [cytosol] + HCO3- [compartment s]
   Genes: SLCO1A2

31. HMR_4433
   glutathionyl-leukotriene C4 [cytosol] + HCO3- [cytosol] + histamine [compartment s] <-> glutathionyl-leukotriene C4 [compartment s] + HCO3- [compartment s] + histamine [cytosol]

32. HMR_6068
   glutathionyl-leukotriene C4 [cytosol] + HCO3- [cytosol] + lithocholate [compartment s] <-> glutathionyl-leukotriene C4 [compartment s] + HCO3- [compartment s] + lithocholate [cytosol]
   Genes: SLCO1A2

33. HMR_6071
   glutathionyl-leukotriene C4 [cytosol] + HCO3- [cytosol] + taurolithocholate [compartment s] <-> glutathionyl-leukotriene C4 [compartment s] + HCO3- [compartment s] + taurolithocholate [cytosol]
   Genes: SLCO1A2

34. HMR_6077
   glutathionyl-leukotriene C4 [cytosol] + HCO3- [cytosol] + ursodeoxycholate [compartment s] <-> glutathionyl-leukotriene C4 [compartment s] + HCO3- [compartment s] + ursodeoxycholate [cytosol]
   Genes: SLCO1A2

35. HMR_6080
   glutathionyl-leukotriene C4 [cytosol] + HCO3- [cytosol] + tauroursodeoxycholate [compartment s] <-> glutathionyl-leukotriene C4 [compartment s] + HCO3- [compartment s] + tauroursodeoxycholate [cytosol]
   Genes: SLCO1A2

36. HMR_6086
   glutathionyl-leukotriene C4 [cytosol] + HCO3- [cytosol] + sulfoglycolithocholate [compartment s] <-> glutathionyl-leukotriene C4 [compartment s] + HCO3- [compartment s] + sulfoglycolithocholate [cytosol]
   Genes: SLCO1A2

37. HMR_6089
   glutathionyl-leukotriene C4 [cytosol] + HCO3- [cytosol] + sulfotaurolithocholate [compartment s] <-> glutathionyl-leukotriene C4 [compartment s] + HCO3- [compartment s] + sulfotaurolithocholate [cytosol]
   Genes: SLCO1A2

38. HMR_6092
   glutathionyl-leukotriene C4 [cytosol] + HCO3- [cytosol] + sulfochenodeoxycholate [compartment s] <-> glutathionyl-leukotriene C4 [compartment s] + HCO3- [compartment s] + sulfochenodeoxycholate [cytosol]
   Genes: SLCO1A2

39. HMR_6108
   bilirubin [compartment s] + glutathionyl-leukotriene C4 [cytosol] + HCO3- [cytosol] <-> bilirubin [cytosol] + glutathionyl-leukotriene C4 [compartment s] + HCO3- [compartment s]
   Genes: SLCO1A2

40. HMR_6095
   bilirubin [compartment s] + GSH [cytosol] + HCO3- [cytosol] <-> bilirubin [cytosol] + GSH [compartment s] + HCO3- [compartment s]
   Genes: SLCO1A2

41. HMR_6109
   bilirubin [compartment s] + HCO3- [cytosol] + S-glutathionyl-2-4-dinitrobenzene [cytosol] <-> bilirubin [cytosol] + HCO3- [compartment s] + S-glutathionyl-2-4-dinitrobenzene [compartment s]
   Genes: SLCO1A2

42. HMR_6110
   bilirubin [compartment s] + HCO3- [cytosol] + S-glutathionyl-ethacrynic acid [cytosol] <-> bilirubin [cytosol] + HCO3- [compartment s] + S-glutathionyl-ethacrynic acid [compartment s]
   Genes: SLCO1A2

43. HMR_1899
   HCO3- [cytosol] + noradrenaline [compartment s] + S-glutathionyl-2-4-dinitrobenzene [cytosol] <-> HCO3- [compartment s] + noradrenaline [cytosol] + S-glutathionyl-2-4-dinitrobenzene [compartment s]
   Genes: SLC7A9 or SLCO1A2 or SLCO1B3

44. HMR_1900
   HCO3- [cytosol] + noradrenaline [compartment s] + S-glutathionyl-ethacrynic acid [cytosol] <-> HCO3- [compartment s] + noradrenaline [cytosol] + S-glutathionyl-ethacrynic acid [compartment s]
   Genes: SLC7A9 or SLCO1A2 or SLCO1B3

45. HMR_1902
   HCO3- [cytosol] + serotonin [compartment s] + S-glutathionyl-2-4-dinitrobenzene [cytosol] <-> HCO3- [compartment s] + serotonin [cytosol] + S-glutathionyl-2-4-dinitrobenzene [compartment s]
   Genes: SLC7A9 or SLCO1A2 or SLCO1B3

46. HMR_1903
   HCO3- [cytosol] + serotonin [compartment s] + S-glutathionyl-ethacrynic acid [cytosol] <-> HCO3- [compartment s] + serotonin [cytosol] + S-glutathionyl-ethacrynic acid [compartment s]
   Genes: SLC7A9 or SLCO1A2 or SLCO1B3

47. HMR_4434
   HCO3- [cytosol] + histamine [compartment s] + S-glutathionyl-2-4-dinitrobenzene [cytosol] <-> HCO3- [compartment s] + histamine [cytosol] + S-glutathionyl-2-4-dinitrobenzene [compartment s]

48. HMR_4435
   HCO3- [cytosol] + histamine [compartment s] + S-glutathionyl-ethacrynic acid [cytosol] <-> HCO3- [compartment s] + histamine [cytosol] + S-glutathionyl-ethacrynic acid [compartment s]

49. HMR_6066
   GSH [cytosol] + HCO3- [cytosol] + sulfoglycolithocholate [compartment s] <-> GSH [compartment s] + HCO3- [compartment s] + sulfoglycolithocholate [cytosol]
   Genes: SLCO1A2

50. HMR_6067
   GSH [cytosol] + HCO3- [cytosol] + sulfotaurolithocholate [compartment s] <-> GSH [compartment s] + HCO3- [compartment s] + sulfotaurolithocholate [cytosol]
   Genes: SLCO1A2

51. HMR_6097
   GSH [cytosol] + HCO3- [cytosol] + thyroxine [compartment s] <-> GSH [compartment s] + HCO3- [compartment s] + thyroxine [cytosol]
   Genes: SLCO1A2

52. HMR_6099
   GSH [cytosol] + HCO3- [cytosol] + triiodothyronine [compartment s] <-> GSH [compartment s] + HCO3- [compartment s] + triiodothyronine [cytosol]
   Genes: SLCO1A2

53. HMR_6100
   GSH [cytosol] + HCO3- [cytosol] + reverse triiodthyronine [compartment s] <-> GSH [compartment s] + HCO3- [compartment s] + reverse triiodthyronine [cytosol]
   Genes: SLCO1A2

54. HMR_6102
   GSH [cytosol] + HCO3- [cytosol] + prostaglandin E2 [compartment s] <-> GSH [compartment s] + HCO3- [compartment s] + prostaglandin E2 [cytosol]
   Genes: SLCO1A2

55. HMR_6103
   GSH [cytosol] + HCO3- [cytosol] + leukotriene C4 [compartment s] <-> GSH [compartment s] + HCO3- [compartment s] + leukotriene C4 [cytosol]
   Genes: SLCO1B1

56. HMR_6104
   bilirubin-bisglucuronoside [compartment s] + GSH [cytosol] + HCO3- [cytosol] <-> bilirubin-bisglucuronoside [cytosol] + GSH [compartment s] + HCO3- [compartment s]
   Genes: SLCO1B1

57. HMR_6136
   bilirubin-bisglucuronoside [compartment s] + glutathionyl-leukotriene C4 [cytosol] + HCO3- [cytosol] <-> bilirubin-bisglucuronoside [cytosol] + glutathionyl-leukotriene C4 [compartment s] + HCO3- [compartment s]
   Genes: SLCO1B1

58. HMR_6137
   bilirubin-bisglucuronoside [compartment s] + HCO3- [cytosol] + S-glutathionyl-2-4-dinitrobenzene [cytosol] <-> bilirubin-bisglucuronoside [cytosol] + HCO3- [compartment s] + S-glutathionyl-2-4-dinitrobenzene [compartment s]
   Genes: SLCO1B1

59. HMR_6138
   bilirubin-bisglucuronoside [compartment s] + HCO3- [cytosol] + S-glutathionyl-ethacrynic acid [cytosol] <-> bilirubin-bisglucuronoside [cytosol] + HCO3- [compartment s] + S-glutathionyl-ethacrynic acid [compartment s]
   Genes: SLCO1B1

60. HMR_6250
   bilirubin-bisglucuronoside [cytosol] <-> bilirubin-bisglucuronoside [compartment s]

61. HMR_8631
   bilirubin-bisglucuronoside [compartment s] + HCO3- [cytosol] -> bilirubin-bisglucuronoside [cytosol] + HCO3- [compartment s]
   Genes: SLCO1B1

62. HMR_6069
   HCO3- [cytosol] + lithocholate [compartment s] + S-glutathionyl-2-4-dinitrobenzene [cytosol] <-> HCO3- [compartment s] + lithocholate [cytosol] + S-glutathionyl-2-4-dinitrobenzene [compartment s]
   Genes: SLCO1A2

63. HMR_6070
   HCO3- [cytosol] + lithocholate [compartment s] + S-glutathionyl-ethacrynic acid [cytosol] <-> HCO3- [compartment s] + lithocholate [cytosol] + S-glutathionyl-ethacrynic acid [compartment s]
   Genes: SLCO1A2

64. HMR_6072
   HCO3- [cytosol] + S-glutathionyl-2-4-dinitrobenzene [cytosol] + taurolithocholate [compartment s] <-> HCO3- [compartment s] + S-glutathionyl-2-4-dinitrobenzene [compartment s] + taurolithocholate [cytosol]
   Genes: SLCO1A2

65. HMR_6073
   HCO3- [cytosol] + S-glutathionyl-ethacrynic acid [cytosol] + taurolithocholate [compartment s] <-> HCO3- [compartment s] + S-glutathionyl-ethacrynic acid [compartment s] + taurolithocholate [cytosol]
   Genes: SLCO1A2

66. HMR_6075
   glycolithocholate [compartment s] + HCO3- [cytosol] + S-glutathionyl-2-4-dinitrobenzene [cytosol] <-> glycolithocholate [cytosol] + HCO3- [compartment s] + S-glutathionyl-2-4-dinitrobenzene [compartment s]
   Genes: SLCO1A2

67. HMR_6076
   glycolithocholate [compartment s] + HCO3- [cytosol] + S-glutathionyl-ethacrynic acid [cytosol] <-> glycolithocholate [cytosol] + HCO3- [compartment s] + S-glutathionyl-ethacrynic acid [compartment s]
   Genes: SLCO1A2

68. HMR_6078
   HCO3- [cytosol] + S-glutathionyl-2-4-dinitrobenzene [cytosol] + ursodeoxycholate [compartment s] <-> HCO3- [compartment s] + S-glutathionyl-2-4-dinitrobenzene [compartment s] + ursodeoxycholate [cytosol]
   Genes: SLCO1A2

69. HMR_6079
   HCO3- [cytosol] + S-glutathionyl-ethacrynic acid [cytosol] + ursodeoxycholate [compartment s] <-> HCO3- [compartment s] + S-glutathionyl-ethacrynic acid [compartment s] + ursodeoxycholate [cytosol]
   Genes: SLCO1A2

70. HMR_6081
   HCO3- [cytosol] + S-glutathionyl-2-4-dinitrobenzene [cytosol] + tauroursodeoxycholate [compartment s] <-> HCO3- [compartment s] + S-glutathionyl-2-4-dinitrobenzene [compartment s] + tauroursodeoxycholate [cytosol]
   Genes: SLCO1A2

71. HMR_6082
   HCO3- [cytosol] + S-glutathionyl-ethacrynic acid [cytosol] + tauroursodeoxycholate [compartment s] <-> HCO3- [compartment s] + S-glutathionyl-ethacrynic acid [compartment s] + tauroursodeoxycholate [cytosol]
   Genes: SLCO1A2

72. HMR_6084
   glycoursodeoxycholate [compartment s] + HCO3- [cytosol] + S-glutathionyl-2-4-dinitrobenzene [cytosol] <-> glycoursodeoxycholate [cytosol] + HCO3- [compartment s] + S-glutathionyl-2-4-dinitrobenzene [compartment s]
   Genes: SLCO1A2

73. HMR_6085
   glycoursodeoxycholate [compartment s] + HCO3- [cytosol] + S-glutathionyl-ethacrynic acid [cytosol] <-> glycoursodeoxycholate [cytosol] + HCO3- [compartment s] + S-glutathionyl-ethacrynic acid [compartment s]
   Genes: SLCO1A2

74. HMR_6087
   HCO3- [cytosol] + S-glutathionyl-2-4-dinitrobenzene [cytosol] + sulfoglycolithocholate [compartment s] <-> HCO3- [compartment s] + S-glutathionyl-2-4-dinitrobenzene [compartment s] + sulfoglycolithocholate [cytosol]
   Genes: SLCO1A2

75. HMR_6088
   HCO3- [cytosol] + S-glutathionyl-ethacrynic acid [cytosol] + sulfoglycolithocholate [compartment s] <-> HCO3- [compartment s] + S-glutathionyl-ethacrynic acid [compartment s] + sulfoglycolithocholate [cytosol]
   Genes: SLCO1A2

76. HMR_6090
   HCO3- [cytosol] + S-glutathionyl-2-4-dinitrobenzene [cytosol] + sulfotaurolithocholate [compartment s] <-> HCO3- [compartment s] + S-glutathionyl-2-4-dinitrobenzene [compartment s] + sulfotaurolithocholate [cytosol]
   Genes: SLCO1A2

77. HMR_6091
   HCO3- [cytosol] + S-glutathionyl-ethacrynic acid [cytosol] + sulfotaurolithocholate [compartment s] <-> HCO3- [compartment s] + S-glutathionyl-ethacrynic acid [compartment s] + sulfotaurolithocholate [cytosol]
   Genes: SLCO1A2

78. HMR_6093
   HCO3- [cytosol] + S-glutathionyl-2-4-dinitrobenzene [cytosol] + sulfochenodeoxycholate [compartment s] <-> HCO3- [compartment s] + S-glutathionyl-2-4-dinitrobenzene [compartment s] + sulfochenodeoxycholate [cytosol]
   Genes: SLCO1A2

79. HMR_6094
   HCO3- [cytosol] + S-glutathionyl-ethacrynic acid [cytosol] + sulfochenodeoxycholate [compartment s] <-> HCO3- [compartment s] + S-glutathionyl-ethacrynic acid [compartment s] + sulfochenodeoxycholate [cytosol]
   Genes: SLCO1A2

80. HMR_6105
   GSH [cytosol] + HCO3- [cytosol] + thromboxane B2 [compartment s] <-> GSH [compartment s] + HCO3- [compartment s] + thromboxane B2 [cytosol]
   Genes: SLCO1B1

81. HMR_6106
   GSH [cytosol] + HCO3- [cytosol] + leukotriene E4 [compartment s] <-> GSH [compartment s] + HCO3- [compartment s] + leukotriene E4 [cytosol]
   Genes: SLCO1B1

82. HMR_6107
   bilirubin-monoglucuronoside [compartment s] + GSH [cytosol] + HCO3- [cytosol] <-> bilirubin-monoglucuronoside [cytosol] + GSH [compartment s] + HCO3- [compartment s]
   Genes: SLCO1B1

83. HMR_6160
   bilirubin-monoglucuronoside [compartment s] + glutathionyl-leukotriene C4 [cytosol] + HCO3- [cytosol] <-> bilirubin-monoglucuronoside [cytosol] + glutathionyl-leukotriene C4 [compartment s] + HCO3- [compartment s]
   Genes: SLCO1B1

84. HMR_6161
   bilirubin-monoglucuronoside [compartment s] + HCO3- [cytosol] + S-glutathionyl-2-4-dinitrobenzene [cytosol] <-> bilirubin-monoglucuronoside [cytosol] + HCO3- [compartment s] + S-glutathionyl-2-4-dinitrobenzene [compartment s]
   Genes: SLCO1B1

85. HMR_6162
   bilirubin-monoglucuronoside [compartment s] + HCO3- [cytosol] + S-glutathionyl-ethacrynic acid [cytosol] <-> bilirubin-monoglucuronoside [cytosol] + HCO3- [compartment s] + S-glutathionyl-ethacrynic acid [compartment s]
   Genes: SLCO1B1

86. HMR_6258
   bilirubin-monoglucuronoside [cytosol] <-> bilirubin-monoglucuronoside [compartment s]

87. HMR_8632
   bilirubin-monoglucuronoside [compartment s] + HCO3- [cytosol] -> bilirubin-monoglucuronoside [cytosol] + HCO3- [compartment s]
   Genes: SLCO1B3 or SLCO1B1

88. HMR_8633
   ATP [cytosol] + bilirubin-monoglucuronoside [cytosol] + H2O [cytosol] -> ADP [cytosol] + bilirubin-monoglucuronoside [compartment s] + Pi [cytosol]
   Genes: ABCC1

89. HMR_6111
   glutathionyl-leukotriene C4 [cytosol] + HCO3- [cytosol] + thyroxine [compartment s] <-> glutathionyl-leukotriene C4 [compartment s] + HCO3- [compartment s] + thyroxine [cytosol]
   Genes: SLCO1A2

90. HMR_6114
   glutathionyl-leukotriene C4 [cytosol] + HCO3- [cytosol] + triiodothyronine [compartment s] <-> glutathionyl-leukotriene C4 [compartment s] + HCO3- [compartment s] + triiodothyronine [cytosol]
   Genes: SLCO1A2

91. HMR_6117
   glutathionyl-leukotriene C4 [cytosol] + HCO3- [cytosol] + reverse triiodthyronine [compartment s] <-> glutathionyl-leukotriene C4 [compartment s] + HCO3- [compartment s] + reverse triiodthyronine [cytosol]
   Genes: SLCO1A2

92. HMR_6120
   glutathionyl-leukotriene C4 [cytosol] + HCO3- [cytosol] + prostaglandin E2 [compartment s] <-> glutathionyl-leukotriene C4 [compartment s] + HCO3- [compartment s] + prostaglandin E2 [cytosol]
   Genes: SLCO1A2

93. HMR_6123
   arachidonate [compartment s] + glutathionyl-leukotriene C4 [cytosol] + HCO3- [cytosol] <-> arachidonate [cytosol] + glutathionyl-leukotriene C4 [compartment s] + HCO3- [compartment s]
   Genes: SLCO1B1

94. HMR_0411
   arachidonate [cytosol] + ATP [cytosol] + H2O [cytosol] -> ADP [cytosol] + arachidonate [compartment s] + Pi [cytosol]
   Genes: ABCA1

95. HMR 0016 (HMR_0016)
   0.0001 (10Z)-heptadecenoic acid + 0.0023 (11Z,14Z)-eicosadienoic acid + 0.0003 (11Z,14Z,17Z)-eicosatrienoic acid + 0.0002 (13Z)-eicosenoic acid + 0.003 (13Z)-octadecenoic acid + 0.0001 (13Z,16Z)-docosadienoic acid + 0.0001 (4Z,7Z,10Z,13Z,16Z)-DPA + 0.0001 (6Z,9Z)-octadecadienoic acid + 0.0001 (6Z,9Z,12Z,15Z,18Z)-TPA + 0.0001 (6Z,9Z,12Z,15Z,18Z,21Z)-THA + 0.0001 (7Z)-octadecenoic acid + 0.0004 (7Z)-tetradecenoic acid + 0.0023 (9E)-tetradecenoic acid + 0.0001 (9Z,12Z,15Z,18Z)-TTA + 0.0001 (9Z,12Z,15Z,18Z,21Z)-TPA + 0.0001 10,13,16,19-docosatetraenoic acid + 0.0001 10,13,16-docosatriynoic acid + 0.0001 12,15,18,21-tetracosatetraenoic acid + 0.0001 13,16,19-docosatrienoic acid + 0.0045 7-palmitoleic acid + 0.0002 8,11-eicosadienoic acid + 0.001 9-eicosenoic acid + 0.0037 9-heptadecylenic acid + 0.0008 adrenic acid + 0.0051 arachidonate + 0.0002 behenic acid + 0.0001 cerotic acid + 0.0001 cis-cetoleic acid + 0.0002 cis-erucic acid + 0.0046 cis-gondoic acid + 0.0204 cis-vaccenic acid + 0.0012 DHA + 0.0021 dihomo-gamma-linolenate + 0.0009 DPA + 0.0009 eicosanoate + 0.0001 elaidate + 0.0009 EPA + 0.0005 gamma-linolenate + 0.0001 henicosanoic acid + 0.0061 lauric acid + 0.0001 lignocerate + 0.1573 linoleate + 0.0073 linolenate + 0.0001 margaric acid + 0.0001 mead acid + 0.035 myristic acid + 0.0001 nervonic acid + 0.0001 nonadecylic acid + 0.383 oleate + 0.0004 omega-3-arachidonic acid + 0.2478 palmitate + 0.0395 palmitolate + 0.0039 pentadecylic acid + 0.0001 physeteric acid + 0.0613 stearate + 0.0001 stearidonic acid + 0.0001 tricosanoic acid + 0.0001 tridecylic acid + 0.0001 ximenic acid -> NEFA blood pool out  (compartment s)

96. HMR_0408
   arachidonate [compartment s] -> arachidonate [cytosol]
   Genes: SLC27A6 or FABP3 or SLC27A1 or CD36 or SLC27A3 or FABP2 or FABP1 or FABP7 or FABP5 or SLC27A4 or FABP6 or FABP4 or FABP12 or FABP9

97. HMR_6124
   arachidonate [compartment s] + HCO3- [cytosol] + S-glutathionyl-2-4-dinitrobenzene [cytosol] <-> arachidonate [cytosol] + HCO3- [compartment s] + S-glutathionyl-2-4-dinitrobenzene [compartment s]
   Genes: SLCO1B1

98. HMR_6125
   arachidonate [compartment s] + HCO3- [cytosol] + S-glutathionyl-ethacrynic acid [cytosol] <-> arachidonate [cytosol] + HCO3- [compartment s] + S-glutathionyl-ethacrynic acid [compartment s]
   Genes: SLCO1B1

99. HMR_6218
   arachidonate [compartment s] + GSH [cytosol] + HCO3- [cytosol] <-> arachidonate [cytosol] + GSH [compartment s] + HCO3- [compartment s]
   Genes: SLCO2A1

100. HMR_6214
   GSH [cytosol] + HCO3- [cytosol] + noradrenaline [compartment s] <-> GSH [compartment s] + HCO3- [compartment s] + noradrenaline [cytosol]
   Genes: SLCO1A2

101. HMR_6215
   GSH [cytosol] + HCO3- [cytosol] + serotonin [compartment s] <-> GSH [compartment s] + HCO3- [compartment s] + serotonin [cytosol]
   Genes: SLCO1A2

102. HMR_6219
   GSH [cytosol] + HCO3- [cytosol] + LTD4 [compartment s] <-> GSH [compartment s] + HCO3- [compartment s] + LTD4 [cytosol]
   Genes: SLCO2A1

103. HMR_6220
   20-hydroxy-arachidonate [cytosol] + GSH [compartment s] + HCO3- [compartment s] <-> 20-hydroxy-arachidonate [compartment s] + GSH [cytosol] + HCO3- [cytosol]
   Genes: SLCO2A1

104. HMR_6142
   20-hydroxy-arachidonate [cytosol] + glutathionyl-leukotriene C4 [compartment s] + HCO3- [compartment s] <-> 20-hydroxy-arachidonate [compartment s] + glutathionyl-leukotriene C4 [cytosol] + HCO3- [cytosol]
   Genes: SLCO1B1

105. HMR_6143
   20-hydroxy-arachidonate [cytosol] + HCO3- [compartment s] + S-glutathionyl-2-4-dinitrobenzene [compartment s] <-> 20-hydroxy-arachidonate [compartment s] + HCO3- [cytosol] + S-glutathionyl-2-4-dinitrobenzene [cytosol]
   Genes: SLCO1B1

106. HMR_6144
   20-hydroxy-arachidonate [cytosol] + HCO3- [compartment s] + S-glutathionyl-ethacrynic acid [compartment s] <-> 20-hydroxy-arachidonate [compartment s] + HCO3- [cytosol] + S-glutathionyl-ethacrynic acid [cytosol]
   Genes: SLCO1B1

107. HMR_6252
   20-hydroxy-arachidonate [cytosol] <-> 20-hydroxy-arachidonate [compartment s]

108. HMR_1914
   HCO3- [cytosol] + sulfate [compartment s] -> HCO3- [compartment s] + sulfate [cytosol]
   Genes: SLC26A1

109. HMR_6112
   HCO3- [cytosol] + S-glutathionyl-2-4-dinitrobenzene [cytosol] + thyroxine [compartment s] <-> HCO3- [compartment s] + S-glutathionyl-2-4-dinitrobenzene [compartment s] + thyroxine [cytosol]
   Genes: SLCO1A2

110. HMR_6113
   HCO3- [cytosol] + S-glutathionyl-ethacrynic acid [cytosol] + thyroxine [compartment s] <-> HCO3- [compartment s] + S-glutathionyl-ethacrynic acid [compartment s] + thyroxine [cytosol]
   Genes: SLCO1A2

111. HMR_6115
   HCO3- [cytosol] + S-glutathionyl-2-4-dinitrobenzene [cytosol] + triiodothyronine [compartment s] <-> HCO3- [compartment s] + S-glutathionyl-2-4-dinitrobenzene [compartment s] + triiodothyronine [cytosol]
   Genes: SLCO1A2

112. HMR_6116
   HCO3- [cytosol] + S-glutathionyl-ethacrynic acid [cytosol] + triiodothyronine [compartment s] <-> HCO3- [compartment s] + S-glutathionyl-ethacrynic acid [compartment s] + triiodothyronine [cytosol]
   Genes: SLCO1A2

113. HMR_6118
   HCO3- [cytosol] + reverse triiodthyronine [compartment s] + S-glutathionyl-2-4-dinitrobenzene [cytosol] <-> HCO3- [compartment s] + reverse triiodthyronine [cytosol] + S-glutathionyl-2-4-dinitrobenzene [compartment s]
   Genes: SLCO1A2

114. HMR_6119
   HCO3- [cytosol] + reverse triiodthyronine [compartment s] + S-glutathionyl-ethacrynic acid [cytosol] <-> HCO3- [compartment s] + reverse triiodthyronine [cytosol] + S-glutathionyl-ethacrynic acid [compartment s]
   Genes: SLCO1A2

115. HMR_6121
   HCO3- [cytosol] + prostaglandin E2 [compartment s] + S-glutathionyl-2-4-dinitrobenzene [cytosol] <-> HCO3- [compartment s] + prostaglandin E2 [cytosol] + S-glutathionyl-2-4-dinitrobenzene [compartment s]
   Genes: SLCO1A2

116. HMR_6122
   HCO3- [cytosol] + prostaglandin E2 [compartment s] + S-glutathionyl-ethacrynic acid [cytosol] <-> HCO3- [compartment s] + prostaglandin E2 [cytosol] + S-glutathionyl-ethacrynic acid [compartment s]
   Genes: SLCO1A2

117. HMR_6126
   glutathionyl-leukotriene C4 [cytosol] + HCO3- [cytosol] + leukotriene C4 [compartment s] <-> glutathionyl-leukotriene C4 [compartment s] + HCO3- [compartment s] + leukotriene C4 [cytosol]
   Genes: SLCO1B1

118. HMR_6130
   estrone 3-sulfate [compartment s] + glutathionyl-leukotriene C4 [cytosol] + HCO3- [cytosol] <-> estrone 3-sulfate [cytosol] + glutathionyl-leukotriene C4 [compartment s] + HCO3- [compartment s]
   Genes: SLCO1B1

119. HMR_6131
   estrone 3-sulfate [compartment s] + HCO3- [cytosol] + S-glutathionyl-2-4-dinitrobenzene [cytosol] <-> estrone 3-sulfate [cytosol] + HCO3- [compartment s] + S-glutathionyl-2-4-dinitrobenzene [compartment s]
   Genes: SLCO1B1

120. HMR_6132
   estrone 3-sulfate [compartment s] + HCO3- [cytosol] + S-glutathionyl-ethacrynic acid [cytosol] <-> estrone 3-sulfate [cytosol] + HCO3- [compartment s] + S-glutathionyl-ethacrynic acid [compartment s]
   Genes: SLCO1B1

121. HMR_6127
   HCO3- [cytosol] + leukotriene C4 [compartment s] + S-glutathionyl-2-4-dinitrobenzene [cytosol] <-> HCO3- [compartment s] + leukotriene C4 [cytosol] + S-glutathionyl-2-4-dinitrobenzene [compartment s]
   Genes: SLCO1B1

122. HMR_6128
   HCO3- [cytosol] + leukotriene C4 [compartment s] + S-glutathionyl-ethacrynic acid [cytosol] <-> HCO3- [compartment s] + leukotriene C4 [cytosol] + S-glutathionyl-ethacrynic acid [compartment s]
   Genes: SLCO1B1

123. HMR_6133
   dehydroepiandrosterone sulfate [compartment s] + glutathionyl-leukotriene C4 [cytosol] + HCO3- [cytosol] <-> dehydroepiandrosterone sulfate [cytosol] + glutathionyl-leukotriene C4 [compartment s] + HCO3- [compartment s]
   Genes: SLCO1B1

124. HMR_6134
   dehydroepiandrosterone sulfate [compartment s] + HCO3- [cytosol] + S-glutathionyl-2-4-dinitrobenzene [cytosol] <-> dehydroepiandrosterone sulfate [cytosol] + HCO3- [compartment s] + S-glutathionyl-2-4-dinitrobenzene [compartment s]
   Genes: SLCO1B1

125. HMR_6135
   dehydroepiandrosterone sulfate [compartment s] + HCO3- [cytosol] + S-glutathionyl-ethacrynic acid [cytosol] <-> dehydroepiandrosterone sulfate [cytosol] + HCO3- [compartment s] + S-glutathionyl-ethacrynic acid [compartment s]
   Genes: SLCO1B1

126. HMR_7951
   dehydroepiandrosterone sulfate [cytosol] <-> dehydroepiandrosterone sulfate [endoplasmic reticulum]

127. HMR_6139
   glutathionyl-leukotriene C4 [cytosol] + HCO3- [cytosol] + LTD4 [compartment s] <-> glutathionyl-leukotriene C4 [compartment s] + HCO3- [compartment s] + LTD4 [cytosol]
   Genes: SLCO1B1

128. HMR_6145
   glutathionyl-leukotriene C4 [cytosol] + HCO3- [cytosol] + thromboxane B2 [compartment s] <-> glutathionyl-leukotriene C4 [compartment s] + HCO3- [compartment s] + thromboxane B2 [cytosol]
   Genes: SLCO1B1

129. HMR_6148
   glutathionyl-leukotriene C4 [cytosol] + HCO3- [cytosol] + leukotriene A4 [compartment s] <-> glutathionyl-leukotriene C4 [compartment s] + HCO3- [compartment s] + leukotriene A4 [cytosol]
   Genes: SLCO1B1

130. HMR_6151
   glutathionyl-leukotriene C4 [cytosol] + HCO3- [cytosol] + leukotriene B4 [compartment s] <-> glutathionyl-leukotriene C4 [compartment s] + HCO3- [compartment s] + leukotriene B4 [cytosol]
   Genes: SLCO1B1

131. HMR_6154
   glutathionyl-leukotriene C4 [cytosol] + HCO3- [cytosol] + leukotriene E4 [compartment s] <-> glutathionyl-leukotriene C4 [compartment s] + HCO3- [compartment s] + leukotriene E4 [cytosol]
   Genes: SLCO1B1

132. HMR_6157
   glutathionyl-leukotriene C4 [cytosol] + HCO3- [cytosol] + leukotriene F4 [compartment s] <-> glutathionyl-leukotriene C4 [compartment s] + HCO3- [compartment s] + leukotriene F4 [cytosol]
   Genes: SLCO1B1

133. HMR_6163
   glutathionyl-leukotriene C4 [cytosol] + HCO3- [cytosol] + prostaglandin A1 [compartment s] <-> glutathionyl-leukotriene C4 [compartment s] + HCO3- [compartment s] + prostaglandin A1 [cytosol]
   Genes: SLCO1B1

134. HMR_6166
   glutathionyl-leukotriene C4 [cytosol] + HCO3- [cytosol] + prostaglandin A2 [compartment s] <-> glutathionyl-leukotriene C4 [compartment s] + HCO3- [compartment s] + prostaglandin A2 [cytosol]
   Genes: SLCO1B1

135. HMR_6169
   glutathionyl-leukotriene C4 [cytosol] + HCO3- [cytosol] + prostaglandin B1 [compartment s] <-> glutathionyl-leukotriene C4 [compartment s] + HCO3- [compartment s] + prostaglandin B1 [cytosol]
   Genes: SLCO1B1

136. HMR_6172
   glutathionyl-leukotriene C4 [cytosol] + HCO3- [cytosol] + prostaglandin B2 [compartment s] <-> glutathionyl-leukotriene C4 [compartment s] + HCO3- [compartment s] + prostaglandin B2 [cytosol]
   Genes: SLCO1B1

137. HMR_6175
   glutathionyl-leukotriene C4 [cytosol] + HCO3- [cytosol] + prostaglandin C1 [compartment s] <-> glutathionyl-leukotriene C4 [compartment s] + HCO3- [compartment s] + prostaglandin C1 [cytosol]
   Genes: SLCO1B1

138. HMR_6178
   glutathionyl-leukotriene C4 [cytosol] + HCO3- [cytosol] + prostaglandin C2 [compartment s] <-> glutathionyl-leukotriene C4 [compartment s] + HCO3- [compartment s] + prostaglandin C2 [cytosol]
   Genes: SLCO1B1

139. HMR_6181
   glutathionyl-leukotriene C4 [cytosol] + HCO3- [cytosol] + prostaglandin D1 [compartment s] <-> glutathionyl-leukotriene C4 [compartment s] + HCO3- [compartment s] + prostaglandin D1 [cytosol]
   Genes: SLCO1B1

140. HMR_6184
   glutathionyl-leukotriene C4 [cytosol] + HCO3- [cytosol] + prostaglandin D2 [compartment s] <-> glutathionyl-leukotriene C4 [compartment s] + HCO3- [compartment s] + prostaglandin D2 [cytosol]
   Genes: SLCO1B1

141. HMR_6187
   glutathionyl-leukotriene C4 [cytosol] + HCO3- [cytosol] + prostaglandin D3 [compartment s] <-> glutathionyl-leukotriene C4 [compartment s] + HCO3- [compartment s] + prostaglandin D3 [cytosol]
   Genes: SLCO1B1

142. HMR_6190
   glutathionyl-leukotriene C4 [cytosol] + HCO3- [cytosol] + prostaglandin E1 [compartment s] <-> glutathionyl-leukotriene C4 [compartment s] + HCO3- [compartment s] + prostaglandin E1 [cytosol]
   Genes: SLCO1B1

143. HMR_6193
   glutathionyl-leukotriene C4 [cytosol] + HCO3- [cytosol] + prostaglandin E3 [compartment s] <-> glutathionyl-leukotriene C4 [compartment s] + HCO3- [compartment s] + prostaglandin E3 [cytosol]
   Genes: SLCO1B1

144. HMR_6196
   glutathionyl-leukotriene C4 [cytosol] + HCO3- [cytosol] + prostaglandin F1alpha [compartment s] <-> glutathionyl-leukotriene C4 [compartment s] + HCO3- [compartment s] + prostaglandin F1alpha [cytosol]
   Genes: SLCO1B1

145. HMR_6199
   glutathionyl-leukotriene C4 [cytosol] + HCO3- [cytosol] + prostaglandin F2alpha [compartment s] <-> glutathionyl-leukotriene C4 [compartment s] + HCO3- [compartment s] + prostaglandin F2alpha [cytosol]
   Genes: SLCO1B1

146. HMR_6202
   glutathionyl-leukotriene C4 [cytosol] + HCO3- [cytosol] + prostaglandin F2beta [compartment s] <-> glutathionyl-leukotriene C4 [compartment s] + HCO3- [compartment s] + prostaglandin F2beta [cytosol]
   Genes: SLCO1B1

147. HMR_6205
   glutathionyl-leukotriene C4 [cytosol] + HCO3- [cytosol] + prostaglandin G2 [compartment s] <-> glutathionyl-leukotriene C4 [compartment s] + HCO3- [compartment s] + prostaglandin G2 [cytosol]
   Genes: SLCO1B1

148. HMR_6208
   glutathionyl-leukotriene C4 [cytosol] + HCO3- [cytosol] + prostaglandin H2 [compartment s] <-> glutathionyl-leukotriene C4 [compartment s] + HCO3- [compartment s] + prostaglandin H2 [cytosol]
   Genes: SLCO1B1

149. HMR_6211
   glutathionyl-leukotriene C4 [cytosol] + HCO3- [cytosol] + prostaglandin I2 [compartment s] <-> glutathionyl-leukotriene C4 [compartment s] + HCO3- [compartment s] + prostaglandin I2 [cytosol]
   Genes: SLCO1B1

150. HMR_6140
   HCO3- [cytosol] + LTD4 [compartment s] + S-glutathionyl-2-4-dinitrobenzene [cytosol] <-> HCO3- [compartment s] + LTD4 [cytosol] + S-glutathionyl-2-4-dinitrobenzene [compartment s]
   Genes: SLCO1B1

151. HMR_6141
   HCO3- [cytosol] + LTD4 [compartment s] + S-glutathionyl-ethacrynic acid [cytosol] <-> HCO3- [compartment s] + LTD4 [cytosol] + S-glutathionyl-ethacrynic acid [compartment s]
   Genes: SLCO1B1

152. HMR_6146
   HCO3- [cytosol] + S-glutathionyl-2-4-dinitrobenzene [cytosol] + thromboxane B2 [compartment s] <-> HCO3- [compartment s] + S-glutathionyl-2-4-dinitrobenzene [compartment s] + thromboxane B2 [cytosol]
   Genes: SLCO1B1

153. HMR_6147
   HCO3- [cytosol] + S-glutathionyl-ethacrynic acid [cytosol] + thromboxane B2 [compartment s] <-> HCO3- [compartment s] + S-glutathionyl-ethacrynic acid [compartment s] + thromboxane B2 [cytosol]
   Genes: SLCO1B1

154. HMR_6149
   HCO3- [cytosol] + leukotriene A4 [compartment s] + S-glutathionyl-2-4-dinitrobenzene [cytosol] <-> HCO3- [compartment s] + leukotriene A4 [cytosol] + S-glutathionyl-2-4-dinitrobenzene [compartment s]
   Genes: SLCO1B1

155. HMR_6150
   HCO3- [cytosol] + leukotriene A4 [compartment s] + S-glutathionyl-ethacrynic acid [cytosol] <-> HCO3- [compartment s] + leukotriene A4 [cytosol] + S-glutathionyl-ethacrynic acid [compartment s]
   Genes: SLCO1B1

156. HMR_6152
   HCO3- [cytosol] + leukotriene B4 [compartment s] + S-glutathionyl-2-4-dinitrobenzene [cytosol] <-> HCO3- [compartment s] + leukotriene B4 [cytosol] + S-glutathionyl-2-4-dinitrobenzene [compartment s]
   Genes: SLCO1B1

157. HMR_6153
   HCO3- [cytosol] + leukotriene B4 [compartment s] + S-glutathionyl-ethacrynic acid [cytosol] <-> HCO3- [compartment s] + leukotriene B4 [cytosol] + S-glutathionyl-ethacrynic acid [compartment s]
   Genes: SLCO1B1

158. HMR_6155
   HCO3- [cytosol] + leukotriene E4 [compartment s] + S-glutathionyl-2-4-dinitrobenzene [cytosol] <-> HCO3- [compartment s] + leukotriene E4 [cytosol] + S-glutathionyl-2-4-dinitrobenzene [compartment s]
   Genes: SLCO1B1

159. HMR_6156
   HCO3- [cytosol] + leukotriene E4 [compartment s] + S-glutathionyl-ethacrynic acid [cytosol] <-> HCO3- [compartment s] + leukotriene E4 [cytosol] + S-glutathionyl-ethacrynic acid [compartment s]
   Genes: SLCO1B1

160. HMR_6158
   HCO3- [cytosol] + leukotriene F4 [compartment s] + S-glutathionyl-2-4-dinitrobenzene [cytosol] <-> HCO3- [compartment s] + leukotriene F4 [cytosol] + S-glutathionyl-2-4-dinitrobenzene [compartment s]
   Genes: SLCO1B1

161. HMR_6159
   HCO3- [cytosol] + leukotriene F4 [compartment s] + S-glutathionyl-ethacrynic acid [cytosol] <-> HCO3- [compartment s] + leukotriene F4 [cytosol] + S-glutathionyl-ethacrynic acid [compartment s]
   Genes: SLCO1B1

162. HMR_6164
   HCO3- [cytosol] + prostaglandin A1 [compartment s] + S-glutathionyl-2-4-dinitrobenzene [cytosol] <-> HCO3- [compartment s] + prostaglandin A1 [cytosol] + S-glutathionyl-2-4-dinitrobenzene [compartment s]
   Genes: SLCO1B1

163. HMR_6165
   HCO3- [cytosol] + prostaglandin A1 [compartment s] + S-glutathionyl-ethacrynic acid [cytosol] <-> HCO3- [compartment s] + prostaglandin A1 [cytosol] + S-glutathionyl-ethacrynic acid [compartment s]
   Genes: SLCO1B1